CoA synthesis in Clostridium viride DSM 6836
Subsystem of AGORA 1.03 Clostridium viride DSM 6836, a genome-scale metabolic model of Clostridium viride DSM 6836. It holds 11 reactions and 10 genes.

1. acyl-carrier protein synthase, EC 2.7.8.7
   apoprotein + CoA → acyl carrier protein + H+ + adenosine 3,5-bismonophosphate(4-)  (cytosol)
   Genes: unknown gene

2. 2 dehydropantoate formaldehyde lyase 3 methyl 2 oxobutanoate forming
   2-Dehydropantoate ⇌ 3-methyl-2-oxobutanoate + formaldehyde  (cytosol)
   Genes: g.240353.CDS.1495

3. 3-methyl-2-oxobutanoate hydroxymethyltransferase, EC 2.1.2.11
   3-methyl-2-oxobutanoate + H2O + 5,10-Methylenetetrahydrofolate → 2-Dehydropantoate + 5,6,7,8-Tetrahydrofolate  (cytosol)
   Genes: g.240353.CDS.1426 or g.240353.CDS.1495

4. 2 dehydropantoate 2 reductase
   2-Dehydropantoate + H+ + NADPH ⇌ NADP+ + (R)-Pantoate  (cytosol)
   Genes: g.240353.CDS.924 or g.240353.CDS.588 or g.240353.CDS.588

5. pantothenate synthase, EC 6.3.2.1
   beta-alanine + ATP + (R)-Pantoate → AMP + H+ + (R)-Pantothenate + Diphosphate  (cytosol)
   Genes: g.240353.CDS.1592

6. Pantothenate Kinase, EC 2.7.1.33
   ATP + (R)-Pantothenate → D-4-Phosphopantothenate + ADP + H+  (cytosol)
   Genes: g.240353.CDS.831 or g.240353.CDS.1548

7. Phosphopantothenate-Cysteine Ligase, EC 6.3.2, 6.3.2.5
   D-4-Phosphopantothenate + ATP + L-cysteine → N-((R)-4-Phosphopantothenoyl)-L-cysteine + AMP + H+ + Diphosphate  (cytosol)
   Genes: g.240353.CDS.806

8. Phosphopantothenoylcysteine Decarboxylase, EC 4.1.1.36
   N-((R)-4-Phosphopantothenoyl)-L-cysteine + H+ → CO2 + Pantetheine 4-phosphate  (cytosol)
   Genes: g.240353.CDS.806 and g.240353.CDS.806

9. Phosphopantetheine Adenylyltransferase (Ec 2.7.7.3)
   ATP + H+ + Pantetheine 4-phosphate → Dephospho-CoA + Diphosphate  (cytosol)
   Genes: g.240353.CDS.143

10. Dephospho Coenzyme A Kinase, EC 2.7.1.24
   ATP + Dephospho-CoA → ADP + CoA + H+  (cytosol)
   Genes: g.240353.CDS.1181

11. (R)-4-Phosphopantothenate:L-Cysteine Ligase Ec:6.3.2.5
   D-4-Phosphopantothenate + CTP + L-cysteine → N-((R)-4-Phosphopantothenoyl)-L-cysteine + CMP + H+ + Diphosphate  (cytosol)
   Genes: g.240353.CDS.806

Genes: g.240353.CDS.1495, g.240353.CDS.1181, g.240353.CDS.924, g.240353.CDS.588, g.240353.CDS.1426, g.240353.CDS.1592, g.240353.CDS.831, g.240353.CDS.1548, g.240353.CDS.806, g.240353.CDS.143